EMBL GEMs Cutibacterium avidum 44067: Pentose phosphate pathway
Organism: Cutibacterium avidum 44067
10 reactions and 9 genes.
The model file names no subsystems; reactions are grouped by the subsystem or pathway that their identifiers have in BiGG, VMH, KEGG or MetaCyc, so a group may be only a fragment of its pathway.

reaction | equation | compartment | EC | gene rule | PMID
G6PDH2r: Glucose 6-phosphate dehydrogenase | D-Glucose 6-phosphate + NADP+ <=> 6-phospho-D-glucono-1,5-lactone + H+ + NADPH | cytosol | 1.1.1.49 | zwf [WP_015582388_1] | -
PGL: 6-phosphogluconolactonase | 6-phospho-D-glucono-1,5-lactone + H2O => 6-Phospho-D-gluconate + H+ | cytosol | 3.1.1.31 | pgl [WP_021107629_1] | -
GND: Phosphogluconate dehydrogenase | 6-Phospho-D-gluconate + NADP+ => CO2 + NADPH + D-Ribulose 5-phosphate | cytosol | 1.1.1.44 | gndA [WP_004808786_1] | -
RPE: Ribulose 5-phosphate 3-epimerase | D-Ribulose 5-phosphate <=> D-Xylulose 5-phosphate | cytosol | 5.1.3.1 | rpe [WP_015582669_1] | -
TKT1: Transketolase | Alpha-D-Ribose 5-phosphate + D-Xylulose 5-phosphate <=> Glyceraldehyde 3-phosphate + Sedoheptulose 7-phosphate | cytosol | 2.2.1.1 | tkt [WP_015583566_1] | -
TKT2: Transketolase | D-Erythrose 4-phosphate + D-Xylulose 5-phosphate <=> D-Fructose 6-phosphate + Glyceraldehyde 3-phosphate | cytosol | 2.2.1.1 | tkt [WP_015583566_1] | -
PFK_3: Phosphofructokinase (s7p) | ATP + Sedoheptulose 7-phosphate => ADP + H+ + Sedoheptulose 1,7-bisphosphate | cytosol | 2.7.1.11 | WP_015583603.1 | -
FBA3: Sedoheptulose 1,7-bisphosphate D-glyceraldehyde-3-phosphate-lyase | Sedoheptulose 1,7-bisphosphate <=> Dihydroxyacetone phosphate + D-Erythrose 4-phosphate | cytosol | 4.1.2.13 | WP_015582060.1 | -
RPI: Ribose-5-phosphate isomerase | Alpha-D-Ribose 5-phosphate <=> D-Ribulose 5-phosphate | cytosol | 5.3.1.6 | PALO_RS03080 [WP_015582374_1] or PALO_RS10685 [WP_015583561_1] | -
G6PI: Glucose 6 phosphate isomerase | D-Glucose 6-phosphate <=> Beta D glucose 6 phosphate | cytosol | 5.3.1.9 | - | -

Genes: WP_015582060.1, zwf, gndA, WP_015583603.1, pgl, rpe, PALO_RS03080, PALO_RS10685, tkt